One subsystem of coefficient_update (AzizBenA/iABA974_SoF1_GEM), a genome-scale metabolic model of an organism or community that the file does not name: 3 reactions and 1 gene.
The model file names no subsystems; reactions are grouped by the subsystem or pathway that their identifiers have in BiGG, VMH, KEGG or MetaCyc, so a group may be only a fragment of its pathway.

1. FMN dependent monooxygenase  hexanesulfonate
   Flavin mononucleotide reduced + Hexanesulfonate + O2 → FMN + H2O + H+ + Hexanal + Sulfite  (cytosol)

2. Sulfite reductase  NADPH2, EC 1.8.1.2
   3 H2O + Hydrogen sulfide + 3 Nicotinamide adenine dinucleotide phosphate ⇌ 5 H+ + 3 Nicotinamide adenine dinucleotide phosphate - reduced + Sulfite  (cytosol)
   Genes: AAFOLC_19580

3. FMN dependent monooxygenase  taurine
   Flavin mononucleotide reduced + O2 + Taurine → Aminoacetaldehyde C2H5NO + FMN + H2O + H+ + Sulfite  (cytosol)

Subsystem: Phosphate and sulfur